A KEGG organism pathway
Organism: Deinococcus sp. D7000 (Prokaryotes > Bacteria > Deinococcota > Deinococcus)
Derived from the reference map by orthology, which does not show that the pathway is active here.
Only part of this genome's gene assignments is listed here.

Reaction sequence 1 (genes listed for only part of it):
(1) Tetrahydrofolate <=> 5,10-Methylenetetrahydrofolate. 5,10-Methylenetetrahydrofolate + Glycine + H2O <=> Tetrahydrofolate + L-Serine (R00945, EC 2.1.2.1). Catalysed by glycine hydroxymethyltransferase: HLB42_07020.
(2) 5,10-Methylenetetrahydrofolate <=> 5,10-Methenyltetrahydrofolate. 5,10-Methylenetetrahydrofolate + NADP+ <=> 5,10-Methenyltetrahydrofolate + NADPH (R01220, EC 1.5.1.5). Catalysed by methylenetetrahydrofolate dehydrogenase (NADP+) / methenyltetrahydrofolate cyclohydrolase: HLB42_04715, HLB42_11760.
(3) 5,10-Methenyltetrahydrofolate <=> 10-Formyltetrahydrofolate. 5,10-Methenyltetrahydrofolate + H2O <=> 10-Formyltetrahydrofolate + H+ (R01655, EC 3.5.4.9). Catalysed by methylenetetrahydrofolate dehydrogenase (NADP+) / methenyltetrahydrofolate cyclohydrolase: HLB42_04715, HLB42_11760.
(4) 10-Formyltetrahydrofolate <=> Tetrahydrofolate. Reaction R00943.

Further reactions:
L-Methionine => S-Adenosyl-L-methionine. Orthophosphate + Diphosphate + S-Adenosyl-L-methionine <=> ATP + L-Methionine + H2O (R00177, EC 2.5.1.6). Catalysed by S-adenosylmethionine synthetase: HLB42_14455.
5-Methyltetrahydrofolate <=> Tetrahydrofolate. 5-Methyltetrahydrofolate + L-Homocysteine <=> Tetrahydrofolate + L-Methionine (R00946, EC 2.1.1.13). Catalysed by 5-methyltetrahydrofolate--homocysteine methyltransferase: metH (HLB42_10080).
Tetrahydrofolate <=> 5,10-Methylenetetrahydrofolate. [Protein]-S8-aminomethyldihydrolipoyllysine + Tetrahydrofolate <=> Dihydrolipoylprotein + 5,10-Methylenetetrahydrofolate + Ammonia (R04125, EC 2.1.2.10). Catalysed by glycine cleavage system T protein (aminomethyltransferase): gcvT (HLB42_15060).
5,10-Methylenetetrahydrofolate <=> Dihydrofolate. dUMP + 5,10-Methylenetetrahydrofolate <=> Dihydrofolate + dTMP (R02101, EC 2.1.1.45). Catalysed by thymidylate synthase: HLB42_15640.
Dihydrofolate <=> Tetrahydrofolate. Tetrahydrofolate + NAD+ <=> Dihydrofolate + NADH + H+ (R00936, EC 1.5.1.3). Catalysed by dihydrofolate reductase: HLB42_15635.
Dihydrofolate <=> Tetrahydrofolate. Tetrahydrofolate + NADP+ <=> Dihydrofolate + NADPH + H+ (R00939, EC 1.5.1.3). Catalysed by dihydrofolate reductase: HLB42_15635.
5,10-Methenyltetrahydrofolate => Folinic acid. Folinic acid <=> 5,10-Methenyltetrahydrofolate + H2O (R02300, EC 2.1.2.10). Catalysed by glycine cleavage system T protein (aminomethyltransferase): gcvT.
Folinic acid => 5,10-Methenyltetrahydrofolate. ATP + Folinic acid + H+ <=> ADP + Orthophosphate + 5,10-Methenyltetrahydrofolate (R02301, EC 6.3.3.2). Catalysed by 5-formyltetrahydrofolate cyclo-ligase: HLB42_01290, HLB42_12455.
5,10-Methenyltetrahydrofolate => Tetrahydrofolate. 5'-Phosphoribosylglycinamide + 5,10-Methenyltetrahydrofolate + H2O <=> 5'-Phosphoribosyl-N-formylglycinamide + Tetrahydrofolate (R04326, EC 2.1.2.2). Catalysed by phosphoribosylglycinamide formyltransferase 1: HLB42_14235.
10-Formyltetrahydrofolate => Tetrahydrofolate. 10-Formyltetrahydrofolate + H2O <=> Formate + Tetrahydrofolate (R00944, EC 3.5.1.10). Catalysed by formyltetrahydrofolate deformylase: purU (HLB42_06575).
10-Formyltetrahydrofolate <=> Tetrahydrofolate. 10-Formyltetrahydrofolate + 5'-Phosphoribosylglycinamide <=> Tetrahydrofolate + 5'-Phosphoribosyl-N-formylglycinamide (R04325, EC 2.1.2.2). Catalysed by phosphoribosylglycinamide formyltransferase 1: HLB42_14235.
10-Formyltetrahydrofolate <=> Tetrahydrofolate. 10-Formyltetrahydrofolate + 1-(5'-Phosphoribosyl)-5-amino-4-imidazolecarboxamide <=> Tetrahydrofolate + 1-(5'-Phosphoribosyl)-5-formamido-4-imidazolecarboxamide (R04560, EC 2.1.2.3). Catalysed by phosphoribosylaminoimidazolecarboxamide formyltransferase / IMP cyclohydrolase: purH (HLB42_11750).
Folate => Tetrahydrofolate. Tetrahydrofolate + 2 NAD+ <=> Folate + 2 NADH + 2 H+ (R00937, EC 1.5.1.3). Catalysed by dihydrofolate reductase: HLB42_15635.
Folate => Tetrahydrofolate. Tetrahydrofolate + 2 NADP+ <=> Folate + 2 NADPH + 2 H+ (R00940, EC 1.5.1.3). Catalysed by dihydrofolate reductase: HLB42_15635.
Folate <=> Dihydrofolate. Dihydrofolate + NAD+ <=> Folate + NADH + H+ (R02235, EC 1.5.1.3). Catalysed by dihydrofolate reductase: HLB42_15635.
Folate <=> Dihydrofolate. Dihydrofolate + NADP+ <=> Folate + NADPH + H+ (R02236, EC 1.5.1.3). Catalysed by dihydrofolate reductase: HLB42_15635.

Other genes on the map:
gcvP (HLB42_15070): (GenBank) aminomethyl-transferring glycine dehydrogenase [K00281; EC 1.4.4.2]
lpdA (HLB42_03065): (GenBank) dihydrolipoyl dehydrogenase [K00382; EC 1.8.1.4]
lpdA (HLB42_13635): (GenBank) dihydrolipoyl dehydrogenase [K00382; EC 1.8.1.4]
gcvH (HLB42_15065): glycine cleavage system H protein [K02437]

Name of this pathway: One carbon pool by folate - Deinococcus sp. D7000
KEGG pathway deid00670
Class: Metabolism > Metabolism of cofactors and vitamins

Modules complete in this genome:
Glycine cleavage system (M00621)
